# Cardiolipin Biosynthesis CL(16:0/16:1(9Z)/16:1(9Z)/22:5(4Z,7Z,10Z,13Z,16Z)) (SMP0077267, PW078283)

Organism: Bos taurus
Category: Metabolic

## Steps
1. NADH + Dihydroxyacetone phosphate + Hydrogen Ion => NAD + Glycerol 3-phosphate; catalysed by Glycerol-3-phosphate dehydrogenase [NAD(+)], cytoplasmic (GPD1)
2. Palmityl-CoA + Glycerol 3-phosphate => Coenzyme A + LPA(16:0/0:0); catalysed by Dihydroxyacetone phosphate acyltransferase (GNPAT)
3. LPA(16:0/0:0) + Palmitoleyl-CoA => Coenzyme A + PA(16:0/16:1(9Z)); catalysed by 1-acyl-sn-glycerol-3-phosphate acyltransferase delta (AGPAT4)
4. Transport: PA(16:0/16:1(9Z)) [Mitochondrial Outer Membrane] => PA(16:0/16:1(9Z)) [Mitochondrial Inner Membrane]
5. Cytidine triphosphate + PA(16:0/16:1(9Z)) => CDP-DG(16:0/16:1(9Z)) + Pyrophosphate; catalysed by Phosphatidate cytidylyltransferase 2 (CDS2); EC 2.7.7.41
6. CDP-DG(16:0/16:1(9Z)) + Glycerol 3-phosphate => PGP(16:0/16:1(9Z)) + Cytidine monophosphate; catalysed by CDP-diacylglycerol--glycerol-3-phosphate 3-phosphatidyltransferase, mitochondrial (PGS1); EC 2.7.8.5
7. PGP(16:0/16:1(9Z)) + Water => PG(16:0/16:1(9Z)) + Phosphate; catalysed by Protein tyrosine phosphatase, mitochondrial 1 (PTPMT1)
8. PG(16:0/16:1(9Z)) + CDP-DG(16:1(9Z)/22:5(4Z,7Z,10Z,13Z,16Z)) => Cytidine monophosphate + CL(16:0/16:1(9Z)/16:1(9Z)/22:5(4Z,7Z,10Z,13Z,16Z)); catalysed by CRLS1 protein (CRLS1)

## Linked pathways
Glycolysis via Dihydroxyacetone phosphate

## Proteins
Glycerol-3-phosphate dehydrogenase [NAD(+)], cytoplasmic (GPD1, Q5EA88); Phosphatidate cytidylyltransferase 2 (CDS2, A0JNC1); Dihydroxyacetone phosphate acyltransferase (GNPAT, A4IF87); CDP-diacylglycerol--glycerol-3-phosphate 3-phosphatidyltransferase, mitochondrial (PGS1, Q2KJ28); CRLS1 protein (CRLS1, A5PJS7); Protein tyrosine phosphatase, mitochondrial 1 (PTPMT1, Q2NKZ7); 1-acyl-sn-glycerol-3-phosphate acyltransferase delta (AGPAT4, Q5E9R2)

## Metabolites
CDP-DG(16:0/16:1(9Z)); CDP-DG(16:1(9Z)/22:5(4Z,7Z,10Z,13Z,16Z)); CL(16:0/16:1(9Z)/16:1(9Z)/22:5(4Z,7Z,10Z,13Z,16Z)); Coenzyme A; Cytidine monophosphate; Cytidine triphosphate; Dihydroxyacetone phosphate; Glycerol 3-phosphate; Hydrogen Ion; LPA(16:0/0:0); NAD; NADH; PA(16:0/16:1(9Z)); PG(16:0/16:1(9Z)); PGP(16:0/16:1(9Z)); Palmitoleyl-CoA; Palmityl-CoA; Phosphate; Pyrophosphate; Water

## Description
Cardiolipin (CL) is an important component of the inner mitochondrial membrane where it constitutes about 20% of the total lipid composition. It is essential for the optimal function of numerous enzymes that are involved in mitochondrial energy metabolism. (Wikipedia) Cardiolipin biosynthesis occurs mainly in the mitochondria, but there also exists an alternative synthesis route for CDP-diacylglycerol that takes place in the endoplasmic reticulum. This second route may supplement this pathway. All membrane-localized enzymes are coloured dark green in the image. First, dihydroxyacetone phosphate (or glycerone phosphate) from glycolysis is used by the cytosolic enzyme glycerol-3-phosphate dehydrogenase [NAD(+)] to synthesize sn-glycerol 3-phosphate. Second, the mitochondrial outer membrane enzyme glycerol-3-phosphate acyltransferase esterifies an acyl-group to the sn-1 position of sn-glycerol 3-phosphate to form 1-acyl-sn-glycerol 3-phosphate (lysophosphatidic acid or LPA). Third, the enzyme 1-acyl-sn-glycerol-3-phosphate acyltransferase converts LPA into phosphatidic acid (PA or 1,2-diacyl-sn-glycerol 3-phosphate) by esterifying an acyl-group to the sn-2 position of the glycerol backbone. PA is then transferred to the inner mitochondrial membrane to continue cardiolipin synthesis. Fourth, magnesium-dependent phosphatidate cytidylyltransferase catalyzes the conversion of PA into CDP-diacylglycerol. Fifth, CDP-diacylglycerol--glycerol-3-phosphate 3-phosphatidyltransferase synthesizes phosphatidylglycerophosphate (PGP). Sixth, phosphatidylglycerophosphatase and protein-tyrosine phosphatase dephosphorylates PGP to form phosphatidylglycerol (PG). Last, cardiolipin synthase catalyzes the synthesis of cardiolipin by transferring a phosphatidyl group from a second CDP-diacylglycerol to PG. It requires a divalent metal cation cofactor.